# Cardiolipin Biosynthesis CL(15:1(9Z)/16:1(9Z)/18:0/23:1(9Z)) (PW012374)

Organism: Saccharomyces cerevisiae S288C
Source: YMDB

## Proteins
Probable 1-acyl-sn-glycerol-3-phosphate acyltransferase (SLC1, YDL052C, P33333); Glycerol-3-phosphate O-acyltransferase 1 (GPT1, YBL011W, P32784); Glycerol-3-phosphate O-acyltransferase 2 (GPT2, YKR067W, P36148); Lysophospholipid acyltransferase (ALE1, YOR175C, Q08548); CDP-diacylglycerol--glycerol-3-phosphate 3-phosphatidyltransferase (PGS1, YCL004W, P25578); Phosphatidate cytidylyltransferase (CDS1, YBR029C, P38221); Cardiolipin synthase (CRD1, YDL142C, Q07560); Lipase 5 (TGL5, YOR081C, Q12043); Lipase 4 (TGL4, YKR089C, P36165); Phosphatidylglycerophosphatase GEP4, mitochondrial (GEP4, YHR100C, P38812); Taz1p (N1NWI7); Cld1p (N1P9W4); Mitochondrial distribution and morphology protein 35 (MDM35, YKL053C-A, O60200); Mitochondrial distribution and morphology protein 10 (MDM10, YAL010C, P18409); Maintenance of mitochondrial morphology protein 1 (MMM1, YLL006W, P41800); Mitochondrial distribution and morphology protein 34 (MDM34, YGL219C, P53083); Phosphatidate cytidylyltransferase, mitochondrial (TAM41, YGR046W, P53230); Protein UPS1, mitochondrial (UPS1, YLR193C, Q05776); Lysophosphatidic acid:oleoyl-CoA acyltransferase 1 (LOA1, YPR139C, Q06508); Mitochondrial distribution and morphology protein 12 (MDM12, YOL009C, Q92328)

## Metabolites
Coenzyme A; Glycerol 3-phosphate; Pyrophosphate; LPA(16:0/0:0); Cytidine triphosphate; Palmityl-CoA; Dihydroxyacetone phosphate; Cytidine monophosphate; NADPH; NADP; hexadec-2-enoyl-CoA; palmitoyl-CoA; hydron; water; phosphate; PA(16:0/16:1(9Z)); CL(15:1(9Z)/16:1(9Z)/18:0/23:1(9Z)); 1-MLCL(0:0/16:0/16:0/16:0); 2-MLCL(16:0/16:0/16:0/0:0); CDP-DG(15:1(9Z)/16:1(9Z)); CDP-DG(18:0/23:1(9Z)); PA(15:1(9Z)/16:1(9Z)); PGP(15:1(9Z)/16:1(9Z)); PG(15:1(9Z)/16:1(9Z)); Glycerone phosphate

## Reactions of these enzymes among the pathway's metabolites
1. PA(15:1(9Z)/16:1(9Z)) + Hydrogen Ion + Cytidine triphosphate => Pyrophosphate + CDP-DG(15:1(9Z)/16:1(9Z)); enzyme: Phosphatidate cytidylyltransferase (CDS1), Phosphatidate cytidylyltransferase, mitochondrial (TAM41)
2. CDP-DG(15:1(9Z)/16:1(9Z)) + Glycerol 3-phosphate => PGP(15:1(9Z)/16:1(9Z)) + Hydrogen Ion + Cytidine monophosphate; enzyme: CDP-diacylglycerol--glycerol-3-phosphate 3-phosphatidyltransferase (PGS1)
3. PGP(15:1(9Z)/16:1(9Z)) + Water => Phosphate + PG(15:1(9Z)/16:1(9Z)); enzyme: Phosphatidylglycerophosphatase GEP4, mitochondrial (GEP4)
4. PG(15:1(9Z)/16:1(9Z)) + CDP-DG(18:0/23:1(9Z)) => Cytidine monophosphate + Hydrogen Ion + CL(15:1(9Z)/16:1(9Z)/18:0/23:1(9Z)); enzyme: Cardiolipin synthase (CRD1)
5. CL(15:1(9Z)/16:1(9Z)/18:0/23:1(9Z)) => 1-MLCL(0:0/16:0/16:0/16:0); enzyme: Cld1p (N1P9W4)
6. 2-MLCL(16:0/16:0/16:0/0:0) => CL(15:1(9Z)/16:1(9Z)/18:0/23:1(9Z)); enzyme: Taz1p (N1NWI7)